# Inositol phosphate metabolism - Leifsonia sp. McL0608
KEGG pathway leil00562
Organism: Leifsonia sp. McL0608 (Prokaryotes > Bacteria > Actinomycetota > Leifsonia)
The steps and any description are KEGG's general ones. This genome's genes are matched to them by orthology.
Only part of this genome's gene assignments is listed here.
Class: Metabolism > Carbohydrate metabolism

[Reactions]
- 1-Phosphatidyl-D-myo-inositol => Inositol 1-phosphate. 1-Phosphatidyl-D-myo-inositol + H2O <=> Inositol 1-phosphate + 1,2-Diacyl-sn-glycerol (R03332, EC 3.1.4.3). Catalysed by phospholipase C: AAYO93_16840.
